PWY-8279 in an organism or community that the file does not name
Subsystem of Coprosoma_intestinipullorum_corn_gapFilled_adapted (ParkinsonLab/Chicken_microbiome), a genome-scale metabolic model of an organism or community that the file does not name. It holds 23 reactions and 3 genes.

- D-3-Hydroxyhexanoyl-[acp] <-> H2O + (2E)-Hexenoyl-[acp] in the cytosol. (3R)-3-Hydroxybutanoyl-[acyl-carrier-protein] hydro-lyase (EC 2.3.1.85, 2.3.1.86), encoded by k141_104_5230_6042.
- H+ + NADPH + (2E)-Hexenoyl-[acp] -> NADP + Hexanoyl-ACP in the cytosol. Hexanoyl-[acyl-carrier protein]:oxoacyl- and enoyl-reducing and thioester-hydrolysing) (EC 2.3.1.86, 2.3.1.85), encoded by k141_104_5230_6042.
- H+ + Hexanoyl-ACP + Malonyl-acyl-carrierprotein- -> CO2 + 3-oxooctanoyl-acp + ACP in the cytosol. hexanoyl-[acyl-carrier protein]:malonyl-[acyl-carrier-protein] C-acyltransferase (decarboxylating) (EC 2.3.1.85, 2.3.1.86), encoded by k141_104_5230_6042.
- R-3-hydroxypalmitoyl-acyl-carrierprotein- <-> H2O + (2E)-Hexadecenoyl-[acp] in the cytosol. (3R)-3-Hydroxypalmitoyl-[acyl-carrier-protein] hydro-lyase (EC 2.3.1.85, 2.3.1.86), encoded by k141_104_5230_6042.
- H+ + NADPH + (2E)-Hexadecenoyl-[acp] <-> NADP + Palmitoyl-ACP in the cytosol. trans hexadecenoyl-[acp] reductase (NADPH, B-specific) (EC 1.3.1.10, 1.3.1.104, 1.3.1.39), encoded by k141_104_5281_6045.
- (R)-3-Hydroxydecanoyl-[acyl-carrier protein] <-> H2O + (2E)-Decenoyl-[acp] in the cytosol. (3R)-3-Hydroxybutanoyl-[acyl-carrier-protein] hydro-lyase (EC 2.3.1.85, 2.3.1.86), encoded by k141_104_5230_6042.
- (R)-3-Hydroxyoctanoyl-[acyl-carrier protein] -> H2O + (2E)-Octenoyl-[acp] in the cytosol. (3R)-3-Hydroxybutanoyl-[acyl-carrier-protein] hydro-lyase (EC 2.3.1.85, 2.3.1.86), encoded by k141_104_5230_6042.
- H+ + NADPH + (2E)-Octenoyl-[acp] -> NADP + Octanoyl-ACP in the cytosol. Octanoyl-[acyl-carrier protein]:malonyl-CoA C-acyltransferase(decarboxylating, oxoacyl- and enoyl-reducing and thioester-hydrolysing) (EC 2.3.1.86, 2.3.1.85), encoded by k141_104_5230_6042.
- H+ + Octanoyl-ACP + Malonyl-acyl-carrierprotein- -> CO2 + 3-oxodecanoyl-acp + ACP in the cytosol. Octanoyl-[acyl-carrier protein]:malonyl-[acyl-carrier-protein] C-acyltransferase (decarboxylating) (EC 2.3.1.85, 2.3.1.86), encoded by k141_104_5230_6042.
- H2O + Octanoyl-ACP -> H+ + ACP + octanoate in the cytosol. fatty-acyl-ACP hydrolase (EC 3.1.2.14), no gene assigned.
- HMA <-> H2O + (2E)-Tetradecenoyl-[acp] in the cytosol. (3R)-3-Hydroxypalmitoyl-[acyl-carrier-protein] hydro-lyase (EC 2.3.1.85, 2.3.1.86), encoded by k141_104_5230_6042.
- H+ + Myristoyl-ACP + Malonyl-acyl-carrierprotein- -> CO2 + 3-oxohexadecanoyl-acp + ACP in the cytosol. Tetradecanoyl-[acyl-carrier protein]:malonyl-[acyl-carrier-protein] C-acyltransferase (decarboxylating) (EC 2.3.1.85, 2.3.1.86), encoded by k141_104_5230_6042.
- H+ + Butyryl-ACP + Malonyl-acyl-carrierprotein- -> CO2 + 3-Oxohexanoyl-[acp] + ACP in the cytosol. butyryl-[acyl-carrier protein]:malonyl-[acyl-carrier-protein] C-acyltransferase (decarboxylating) (EC 2.3.1.85, 2.3.1.86), encoded by k141_104_5230_6042.
- H+ + Malonyl-acyl-carrierprotein- + Acetyl-ACP -> CO2 + Acetoacetyl-ACP + ACP in the cytosol. Acyl-[acyl-carrier-protein]:malonyl-[acyl-carrier-protein] C-acyltransferase (decarboxylating) (EC 2.3.1.85, 2.3.1.86), encoded by k141_104_5230_6042.
- H+ + Decanoyl-ACP + Malonyl-acyl-carrierprotein- -> CO2 + 3-oxododecanoyl-acp + ACP in the cytosol. Decanoyl-[acyl-carrier protein]:malonyl-[acyl-carrier-protein] C-acyltransferase (decarboxylating) (EC 2.3.1.85, 2.3.1.86), encoded by k141_104_5230_6042.
- H+ + NADPH + (2E)-Dodecenoyl-[acp] -> NADP + Dodecanoyl-ACP in the cytosol. Dodecanoyl-[acyl-carrier protein]: malonyl-CoA C-acyltransferase(decarboxylating, oxoacyl- and enoyl-reducing and thioester-hydrolysing) (EC 2.3.1.86, 2.3.1.85), encoded by k141_104_5230_6042.
- H+ + Dodecanoyl-ACP + Malonyl-acyl-carrierprotein- -> CO2 + 3-oxotetradecanoyl-acp + ACP in the cytosol. dodecanoyl-[acyl-carrier-protein]:malonyl-[acyl-carrier-protein] C-acyltransferase (decarboxylating) (EC 2.3.1.85, 2.3.1.86), encoded by k141_104_5230_6042.
- H2O + Dodecanoyl-ACP -> H+ + ACP + ddca in the cytosol. Dodecanoyl-[acyl-carrier-protein] hydrolase (EC 3.1.2.21), encoded by k141_215_4147_1925.
- H+ + NADPH + trans-2,3-Dehydroacyl-[acyl-carrier protein] -> NADP + Acyl-[acyl-carrier protein] in the cytosol. Acyl-[acyl-carrier protein]:NADP+ oxidoreductase (A-specific) (EC 1.3.1.10, 1.3.1.104, 1.3.1.39), encoded by k141_104_5281_6045.
- H2O + Decanoyl-ACP -> H+ + ACP + Decanoate in the cytosol. fatty-acyl-ACP hydrolase (EC 3.1.2.14), no gene assigned.
- H2O + Myristoyl-ACP -> H+ + ACP + Myristic acid in the cytosol. fatty-acyl-ACP hydrolase (EC 3.1.2.14), no gene assigned.
- H2O + Octadecanoyl-ACP -> H+ + ACP + ocdca in the cytosol. fatty-acyl-ACP hydrolase (EC 3.1.2.14), no gene assigned.
- H2O + Stearoyl-[acyl-carrier protein] -> H+ + ACP + ocdca in the cytosol. RXN-9548 (EC 3.1.2.14), no gene assigned.

Genes: k141_104_5230_6042, k141_104_5281_6045, k141_215_4147_1925